Pathway: Biosynthesis of secondary metabolites - Clavispora lusitaniae CBS 6936 (part 1 of 3)
KEGG pathway clus01110
Organism: Clavispora lusitaniae CBS 6936 (Eukaryotes > Fungi > Ascomycetes > Pichiomycetes)
Projected from a reference pathway through KEGG orthologs, so not all of it need apply to this organism.
Class: Pathway map

[Ergocalciferol biosynthesis, FPP => ergosterol/ergocalciferol (module M00102, complete in this genome)]
(1) trans,trans-Farnesyl diphosphate <=> Presqualene diphosphate. 2 trans,trans-Farnesyl diphosphate <=> Diphosphate + Presqualene diphosphate (R00702, EC 2.5.1.21). Catalysed by farnesyl-diphosphate farnesyltransferase: A9F13_15g01562.
(2) Presqualene diphosphate <=> Squalene. Presqualene diphosphate + NADPH + H+ <=> Diphosphate + Squalene + NADP+ (R02872, EC 2.5.1.21). Catalysed by farnesyl-diphosphate farnesyltransferase: A9F13_15g01562.
(3) Squalene <=> (S)-2,3-Epoxysqualene. Squalene + Oxygen + [Reduced NADPH---hemoprotein reductase] <=> (S)-2,3-Epoxysqualene + [Oxidized NADPH---hemoprotein reductase] + H2O (R02874, EC 1.14.14.17). Catalysed by squalene monooxygenase: A9F13_02g03509.
(4) (S)-2,3-Epoxysqualene <=> Lanosterol (R03199, EC 5.4.99.7). Catalysed by lanosterol synthase: A9F13_10g01925.
(5) Lanosterol <=> 4,4-Dimethyl-5alpha-cholesta-8,14,24-trien-3beta-ol. Lanosterol + 3 [Reduced NADPH---hemoprotein reductase] + 3 Oxygen <=> 4,4-Dimethyl-5alpha-cholesta-8,14,24-trien-3beta-ol + Formate + 3 [Oxidized NADPH---hemoprotein reductase] + 4 H2O (R05640, EC 1.14.14.154). Catalysed by sterol 14alpha-demethylase: A9F13_03g02992.
(6) 4,4-Dimethyl-5alpha-cholesta-8,14,24-trien-3beta-ol <=> 14-Demethyllanosterol. 14-Demethyllanosterol + NADP+ <=> 4,4-Dimethyl-5alpha-cholesta-8,14,24-trien-3beta-ol + NADPH + H+ (R05639, EC 1.3.1.70). Catalysed by Delta14-sterol reductase: A9F13_12g01540.
(7) 14-Demethyllanosterol <=> 4alpha-Methylzymosterol-4-carboxylate. 14-Demethyllanosterol + 6 Ferrocytochrome b5 + 3 Oxygen + 6 H+ <=> 4alpha-Methylzymosterol-4-carboxylate + 6 Ferricytochrome b5 + 4 H2O (R07509, EC 1.14.18.9). Catalysed by methylsterol monooxygenase: A9F13_02g01804, A9F13_08g01859.
(8) 4alpha-Methylzymosterol-4-carboxylate <=> 3-Keto-4-methylzymosterol. 4alpha-Methylzymosterol-4-carboxylate + NADP+ <=> 3-Keto-4-methylzymosterol + NADPH + H+ + CO2 (R07494, EC 1.1.1.170). Catalysed by sterol-4alpha-carboxylate 3-dehydrogenase (decarboxylating): A9F13_09g00891.
(9) 3-Keto-4-methylzymosterol <=> 4alpha-Methylzymosterol. 3-Keto-4-methylzymosterol + NADPH + H+ <=> 4alpha-Methylzymosterol + NADP+ (R07495, EC 1.1.1.270). Catalysed by 3-keto steroid reductase: A9F13_23g00473.
(10) 4alpha-Methylzymosterol <=> 4alpha-Carboxy-5alpha-cholesta-8,24-dien-3beta-ol. 4alpha-Methylzymosterol + 6 Ferrocytochrome b5 + 3 Oxygen + 6 H+ <=> 4alpha-Carboxy-5alpha-cholesta-8,24-dien-3beta-ol + 6 Ferricytochrome b5 + 4 H2O (R12403, EC 1.14.18.9). Catalysed by methylsterol monooxygenase: A9F13_02g01804, A9F13_08g01859.
(11) 4alpha-Carboxy-5alpha-cholesta-8,24-dien-3beta-ol <=> Zymosterone. 4alpha-Carboxy-5alpha-cholesta-8,24-dien-3beta-ol + NADP+ <=> Zymosterone + NADPH + H+ + CO2 (R12404, EC 1.1.1.170). Catalysed by sterol-4alpha-carboxylate 3-dehydrogenase (decarboxylating): A9F13_09g00891.
(12) Zymosterone <=> Zymosterol. Zymosterone + NADPH + H+ <=> Zymosterol + NADP+ (R12405, EC 1.1.1.270). Catalysed by 3-keto steroid reductase: A9F13_23g00473.
(13) Zymosterol <=> Fecosterol. S-Adenosyl-L-methionine + Zymosterol <=> S-Adenosyl-L-homocysteine + Fecosterol (R04427, EC 2.1.1.41). Catalysed by sterol 24-C-methyltransferase: A9F13_07g01804.
(14) Fecosterol <=> Episterol (R07497). Catalysed by C-8 sterol isomerase: A9F13_09g00198.
(15) Episterol <=> 5-Dehydroepisterol. Episterol + 2 Ferrocytochrome b5 + Oxygen + 2 H+ <=> 5-Dehydroepisterol + 2 Ferricytochrome b5 + 2 H2O (R07491, EC 1.14.19.20). Catalysed by Delta7-sterol 5-desaturase: A9F13_03g01188.
(16) 5-Dehydroepisterol <=> Ergosta-5,7,22,24(28)-tetraen-3beta-ol. 5-Dehydroepisterol + NADPH + H+ + Oxygen <=> Ergosta-5,7,22,24(28)-tetraen-3beta-ol + NADP+ + 2 H2O (R07506, EC 1.14.19.41). Catalysed by sterol 22-desaturase: A9F13_04g02805.
(17) Ergosta-5,7,22,24(28)-tetraen-3beta-ol <=> Ergosterol. Ergosterol + NADP+ <=> Ergosta-5,7,22,24(28)-tetraen-3beta-ol + NADPH + H+ (R05641, EC 1.3.1.71). Catalysed by Delta24(24(1))-sterol reductase: A9F13_06g01507.
(18) Ergosterol => Vitamin D2. Ergosterol + hn <=> Vitamin D2 (R03677). Non-enzymatic.

[Valine/isoleucine biosynthesis, pyruvate => valine / 2-oxobutanoate => isoleucine (module M00019, complete in this genome)]
(1) Pyruvate <=> (S)-2-Acetolactate. (S)-2-Acetolactate + CO2 <=> 2 Pyruvate (R00226, EC 2.2.1.6). Catalysed by acetolactate synthase I/II/III large subunit: A9F13_07g01991; acetolactate synthase I/III small subunit: A9F13_02g03256.
(2) (S)-2-Acetolactate <=> 3-Hydroxy-3-methyl-2-oxobutanoic acid (R05071, EC 1.1.1.86). Catalysed by ketol-acid reductoisomerase: A9F13_06g02926.
(3) 3-Hydroxy-3-methyl-2-oxobutanoic acid <=> (R)-2,3-Dihydroxy-3-methylbutanoate. (R)-2,3-Dihydroxy-3-methylbutanoate + NADP+ <=> 3-Hydroxy-3-methyl-2-oxobutanoic acid + NADPH + H+ (R04440, EC 1.1.1.86). Catalysed by ketol-acid reductoisomerase: A9F13_06g02926.
- Alternative to steps 2-3: (S)-2-Acetolactate => (R)-2,3-Dihydroxy-3-methylbutanoate. (R)-2,3-Dihydroxy-3-methylbutanoate + NADP+ <=> (S)-2-Acetolactate + NADPH + H+ (R04439, EC 1.1.1.86). Catalysed by ketol-acid reductoisomerase: A9F13_06g02926.
(4) (R)-2,3-Dihydroxy-3-methylbutanoate <=> 3-Methyl-2-oxobutanoic acid. (R)-2,3-Dihydroxy-3-methylbutanoate <=> 3-Methyl-2-oxobutanoic acid + H2O (R04441, EC 4.2.1.9). Catalysed by dihydroxy-acid dehydratase: A9F13_06g00132.
(5) 3-Methyl-2-oxobutanoic acid <=> L-Valine. L-Valine + 2-Oxoglutarate <=> 3-Methyl-2-oxobutanoic acid + L-Glutamate (R01214, EC 2.6.1.42). Catalysed by branched-chain amino acid aminotransferase: A9F13_08g02541.
(6) New starting compound: 2-Oxobutanoate <=> (S)-2-Aceto-2-hydroxybutanoate. Pyruvate + 2-Oxobutanoate <=> (S)-2-Aceto-2-hydroxybutanoate + CO2 (R08648, EC 2.2.1.6). Catalysed by acetolactate synthase I/II/III large subunit: A9F13_07g01991; acetolactate synthase I/III small subunit: A9F13_02g03256.
(7) (S)-2-Aceto-2-hydroxybutanoate <=> (R)-3-Hydroxy-3-methyl-2-oxopentanoate (R05069, EC 1.1.1.86). Catalysed by ketol-acid reductoisomerase: A9F13_06g02926.
(8) (R)-3-Hydroxy-3-methyl-2-oxopentanoate <=> (R)-2,3-Dihydroxy-3-methylpentanoate. (R)-2,3-Dihydroxy-3-methylpentanoate + NADP+ <=> (R)-3-Hydroxy-3-methyl-2-oxopentanoate + NADPH + H+ (R05068, EC 1.1.1.86). Catalysed by ketol-acid reductoisomerase: A9F13_06g02926.
(9) (R)-2,3-Dihydroxy-3-methylpentanoate <=> (S)-3-Methyl-2-oxopentanoic acid. (R)-2,3-Dihydroxy-3-methylpentanoate <=> (S)-3-Methyl-2-oxopentanoic acid + H2O (R05070, EC 4.2.1.9). Catalysed by dihydroxy-acid dehydratase: A9F13_06g00132.
(10) (S)-3-Methyl-2-oxopentanoic acid <=> L-Isoleucine. L-Isoleucine + 2-Oxoglutarate <=> (S)-3-Methyl-2-oxopentanoic acid + L-Glutamate (R02199, EC 2.6.1.42). Catalysed by branched-chain amino acid aminotransferase: A9F13_08g02541.

[Histidine biosynthesis, PRPP => histidine (module M00026, complete in this genome)]
(1) 5-Phospho-alpha-D-ribose 1-diphosphate <=> 1-(5-Phospho-D-ribosyl)-ATP. 1-(5-Phospho-D-ribosyl)-ATP + Diphosphate <=> ATP + 5-Phospho-alpha-D-ribose 1-diphosphate (R01071, EC 2.4.2.17). Catalysed by ATP phosphoribosyltransferase: A9F13_02g01507.
(2) 1-(5-Phospho-D-ribosyl)-ATP <=> Phosphoribosyl-AMP. 1-(5-Phospho-D-ribosyl)-ATP + H2O <=> Phosphoribosyl-AMP + Diphosphate (R04035, EC 3.6.1.31). Catalysed by phosphoribosyl-ATP pyrophosphohydrolase / phosphoribosyl-AMP cyclohydrolase / histidinol dehydrogenase: A9F13_03g01078.
(3) Phosphoribosyl-AMP <=> 5-(5-Phospho-D-ribosylaminoformimino)-1-(5-phosphoribosyl)-imidazole-4-carboxamide. Phosphoribosyl-AMP + H2O <=> 5-(5-Phospho-D-ribosylaminoformimino)-1-(5-phosphoribosyl)-imidazole-4-carboxamide (R04037, EC 3.5.4.19). Catalysed by phosphoribosyl-ATP pyrophosphohydrolase / phosphoribosyl-AMP cyclohydrolase / histidinol dehydrogenase: A9F13_03g01078.
(4) 5-(5-Phospho-D-ribosylaminoformimino)-1-(5-phosphoribosyl)-imidazole-4-carboxamide <=> N-(5'-Phospho-D-1'-ribulosylformimino)-5-amino-1-(5''-phospho-D-ribosyl)-4-imidazolecarboxamide (R04640, EC 5.3.1.16). Catalysed by phosphoribosylformimino-5-aminoimidazole carboxamide ribotide isomerase: A9F13_10g01540.
(5) N-(5'-Phospho-D-1'-ribulosylformimino)-5-amino-1-(5''-phospho-D-ribosyl)-4-imidazolecarboxamide <=> D-erythro-1-(Imidazol-4-yl)glycerol 3-phosphate. N-(5'-Phospho-D-1'-ribulosylformimino)-5-amino-1-(5''-phospho-D-ribosyl)-4-imidazolecarboxamide + L-Glutamine <=> D-erythro-1-(Imidazol-4-yl)glycerol 3-phosphate + 1-(5'-Phosphoribosyl)-5-amino-4-imidazolecarboxamide + L-Glutamate (R04558, EC 4.3.2.10). Catalysed by imidazole glycerol-phosphate synthase: A9F13_15g01232.
(6) D-erythro-1-(Imidazol-4-yl)glycerol 3-phosphate <=> 3-(Imidazol-4-yl)-2-oxopropyl phosphate. D-erythro-1-(Imidazol-4-yl)glycerol 3-phosphate <=> 3-(Imidazol-4-yl)-2-oxopropyl phosphate + H2O (R03457, EC 4.2.1.19). Catalysed by imidazoleglycerol-phosphate dehydratase: A9F13_19g00572.
(7) 3-(Imidazol-4-yl)-2-oxopropyl phosphate <=> L-Histidinol phosphate. L-Histidinol phosphate + 2-Oxoglutarate <=> 3-(Imidazol-4-yl)-2-oxopropyl phosphate + L-Glutamate (R03243, EC 2.6.1.9). Catalysed by histidinol-phosphate aminotransferase: A9F13_08g00616.
(8) L-Histidinol phosphate <=> L-Histidinol. L-Histidinol phosphate + H2O <=> L-Histidinol + Orthophosphate (R03013, EC 3.1.3.15). Catalysed by histidinol-phosphatase (PHP family): A9F13_13g01100.
(9) L-Histidinol <=> L-Histidinal. L-Histidinol + NAD+ <=> L-Histidinal + NADH + H+ (R03012, EC 1.1.1.23). Catalysed by phosphoribosyl-ATP pyrophosphohydrolase / phosphoribosyl-AMP cyclohydrolase / histidinol dehydrogenase: A9F13_03g01078.
(10) L-Histidinal <=> L-Histidine. L-Histidinal + H2O + NAD+ <=> L-Histidine + NADH + H+ (R01163, EC 1.1.1.23). Catalysed by phosphoribosyl-ATP pyrophosphohydrolase / phosphoribosyl-AMP cyclohydrolase / histidinol dehydrogenase: A9F13_03g01078.

[Heme biosynthesis, animals and fungi, glycine => heme (module M00868, complete in this genome)]
(1) Glycine <=> 5-Aminolevulinate. Succinyl-CoA + Glycine <=> 5-Aminolevulinate + CoA + CO2 (R00830, EC 2.3.1.37). Catalysed by 5-aminolevulinate synthase: A9F13_01g04851.
(2) 5-Aminolevulinate <=> Porphobilinogen. 2 5-Aminolevulinate <=> Porphobilinogen + 2 H2O (R00036, EC 4.2.1.24). Catalysed by porphobilinogen synthase: A9F13_02g04158.
(3) Porphobilinogen <=> Hydroxymethylbilane. 4 Porphobilinogen + H2O <=> Hydroxymethylbilane + 4 Ammonia (R00084, EC 2.5.1.61). Catalysed by hydroxymethylbilane synthase: A9F13_03g01177.
(4) Hydroxymethylbilane <=> Uroporphyrinogen III. Hydroxymethylbilane <=> Uroporphyrinogen III + H2O (R03165, EC 4.2.1.75). Catalysed by uroporphyrinogen-III synthase: A9F13_15g00253.
(5) Uroporphyrinogen III <=> Coproporphyrinogen III. Uroporphyrinogen III <=> Coproporphyrinogen III + 4 CO2 (R03197, EC 4.1.1.37). Catalysed by uroporphyrinogen decarboxylase: A9F13_03g03575.
(6) Coproporphyrinogen III <=> Protoporphyrinogen IX. Coproporphyrinogen III + Oxygen <=> Protoporphyrinogen IX + 2 CO2 + 2 H2O (R03220, EC 1.3.3.3). Catalysed by coproporphyrinogen III oxidase: A9F13_11g01936.
(7) Protoporphyrinogen IX <=> Protoporphyrin. Protoporphyrinogen IX + 3 Oxygen <=> Protoporphyrin + 3 Hydrogen peroxide (R03222, EC 1.3.3.4). Catalysed by protoporphyrinogen/coproporphyrinogen III oxidase: A9F13_01g02805.
(8) Protoporphyrin <=> Heme. Protoporphyrin + Fe2+ <=> Heme + 2 H+ (R00310, EC 4.98.1.1). Catalysed by protoporphyrin/coproporphyrin ferrochelatase: A9F13_11g01727.

[Shikimate pathway, phosphoenolpyruvate + erythrose-4P => chorismate (module M00022, complete in this genome)]
(1) Phosphoenolpyruvate + D-Erythrose 4-phosphate <=> 2-Dehydro-3-deoxy-D-arabino-heptonate 7-phosphate. Phosphoenolpyruvate + D-Erythrose 4-phosphate + H2O <=> 2-Dehydro-3-deoxy-D-arabino-heptonate 7-phosphate + Orthophosphate (R01826, EC 2.5.1.54). Catalysed by 3-deoxy-7-phosphoheptulonate synthase: A9F13_08g01298, A9F13_15g01089.
(2) 2-Dehydro-3-deoxy-D-arabino-heptonate 7-phosphate <=> 3-Dehydroquinate. 2-Dehydro-3-deoxy-D-arabino-heptonate 7-phosphate <=> 3-Dehydroquinate + Orthophosphate (R03083, EC 4.2.3.4). Catalysed by pentafunctional AROM polypeptide: A9F13_27g00385.
(3) 3-Dehydroquinate <=> 3-Dehydroshikimate. 3-Dehydroquinate <=> 3-Dehydroshikimate + H2O (R03084, EC 4.2.1.10). Catalysed by 3-dehydroquinate dehydratase II: A9F13_05g01408; pentafunctional AROM polypeptide: A9F13_27g00385.
(4) 3-Dehydroshikimate <=> Shikimate. Shikimate + NADP+ <=> 3-Dehydroshikimate + NADPH + H+ (R02413, EC 1.1.1.25). Catalysed by pentafunctional AROM polypeptide: A9F13_27g00385.
(5) Shikimate <=> Shikimate 3-phosphate. ATP + Shikimate <=> ADP + Shikimate 3-phosphate (R02412, EC 2.7.1.71). Catalysed by pentafunctional AROM polypeptide: A9F13_27g00385.
(6) Shikimate 3-phosphate <=> 5-O-(1-Carboxyvinyl)-3-phosphoshikimate. Phosphoenolpyruvate + Shikimate 3-phosphate <=> Orthophosphate + 5-O-(1-Carboxyvinyl)-3-phosphoshikimate (R03460, EC 2.5.1.19). Catalysed by pentafunctional AROM polypeptide: A9F13_27g00385.
(7) 5-O-(1-Carboxyvinyl)-3-phosphoshikimate <=> Chorismate. 5-O-(1-Carboxyvinyl)-3-phosphoshikimate <=> Chorismate + Orthophosphate (R01714, EC 4.2.3.5). Catalysed by chorismate synthase: A9F13_06g03080.

[C5 isoprenoid biosynthesis, mevalonate pathway (module M00095, complete in this genome)]
(1) Acetyl-CoA <=> Acetoacetyl-CoA. 2 Acetyl-CoA <=> CoA + Acetoacetyl-CoA (R00238, EC 2.3.1.16, 2.3.1.9). Catalysed by acetyl-CoA C-acetyltransferase: A9F13_03g01276; acetyl-CoA acyltransferase 1: A9F13_03g03388.
(2) Acetoacetyl-CoA + Acetyl-CoA <=> (S)-3-Hydroxy-3-methylglutaryl-CoA. (S)-3-Hydroxy-3-methylglutaryl-CoA + CoA <=> Acetyl-CoA + H2O + Acetoacetyl-CoA (R01978, EC 2.3.3.10). Catalysed by hydroxymethylglutaryl-CoA synthase: A9F13_07g01067.
(3) (S)-3-Hydroxy-3-methylglutaryl-CoA <=> (R)-Mevalonate. (R)-Mevalonate + CoA + 2 NADP+ <=> (S)-3-Hydroxy-3-methylglutaryl-CoA + 2 NADPH + 2 H+ (R02082, EC 1.1.1.34). Catalysed by hydroxymethylglutaryl-CoA reductase (NADPH): A9F13_04g00077.
(4) (R)-Mevalonate <=> (R)-5-Phosphomevalonate. ATP + (R)-Mevalonate <=> ADP + (R)-5-Phosphomevalonate (R02245, EC 2.7.1.36). Catalysed by mevalonate kinase: A9F13_16g00770.
(5) (R)-5-Phosphomevalonate <=> (R)-5-Diphosphomevalonate. ATP + (R)-5-Phosphomevalonate <=> ADP + (R)-5-Diphosphomevalonate (R03245, EC 2.7.4.2). Catalysed by phosphomevalonate kinase: A9F13_03g02079.
(6) (R)-5-Diphosphomevalonate <=> Isopentenyl diphosphate. ATP + (R)-5-Diphosphomevalonate <=> ADP + Orthophosphate + Isopentenyl diphosphate + CO2 (R01121, EC 4.1.1.33). Catalysed by diphosphomevalonate decarboxylase: A9F13_01g07282.
(7) Isopentenyl diphosphate <=> Dimethylallyl diphosphate (R01123, EC 5.3.3.2). Catalysed by isopentenyl-diphosphate Delta-isomerase: A9F13_03g02618.

[Tryptophan biosynthesis, chorismate => tryptophan (module M00023, complete in this genome)]
(1) Chorismate <=> Anthranilate. Chorismate + Ammonia <=> Anthranilate + Pyruvate + H2O (R00985, EC 4.1.3.27). Catalysed by anthranilate synthase / indole-3-glycerol phosphate synthase: A9F13_15g00792; anthranilate synthase component I: A9F13_08g01991. Alternatively: Chorismate + L-Glutamine <=> Anthranilate + Pyruvate + L-Glutamate (R00986, EC 4.1.3.27). Catalysed by anthranilate synthase / indole-3-glycerol phosphate synthase: A9F13_15g00792; anthranilate synthase component I: A9F13_08g01991.
(2) Anthranilate <=> N-(5-Phospho-D-ribosyl)anthranilate. N-(5-Phospho-D-ribosyl)anthranilate + Diphosphate <=> Anthranilate + 5-Phospho-alpha-D-ribose 1-diphosphate (R01073, EC 2.4.2.18). Catalysed by anthranilate phosphoribosyltransferase: A9F13_18g01100.
(3) N-(5-Phospho-D-ribosyl)anthranilate <=> 1-(2-Carboxyphenylamino)-1-deoxy-D-ribulose 5-phosphate (R03509, EC 5.3.1.24). Catalysed by phosphoribosylanthranilate isomerase: A9F13_01g07370.
(4) 1-(2-Carboxyphenylamino)-1-deoxy-D-ribulose 5-phosphate <=> Indoleglycerol phosphate. 1-(2-Carboxyphenylamino)-1-deoxy-D-ribulose 5-phosphate <=> Indoleglycerol phosphate + CO2 + H2O (R03508, EC 4.1.1.48). Catalysed by anthranilate synthase / indole-3-glycerol phosphate synthase: A9F13_15g00792.
(5) Indoleglycerol phosphate <=> L-Tryptophan. L-Serine + Indoleglycerol phosphate <=> L-Tryptophan + D-Glyceraldehyde 3-phosphate + H2O (R02722, EC 4.2.1.20). Catalysed by tryptophan synthase: A9F13_06g01903.

[Glyoxylate cycle (module M00012, complete in this genome)]
(1) Acetyl-CoA + Oxaloacetate <=> Citrate. Citrate + CoA <=> Acetyl-CoA + H2O + Oxaloacetate (R00351, EC 2.3.3.1). Catalysed by citrate synthase: A9F13_01g01639.
(2) Citrate <=> cis-Aconitate. Citrate <=> cis-Aconitate + H2O (R01325, EC 4.2.1.3). Catalysed by aconitate hydratase: A9F13_09g00506.
(3) cis-Aconitate <=> Isocitrate. Isocitrate <=> cis-Aconitate + H2O (R01900, EC 4.2.1.3). Catalysed by aconitate hydratase: A9F13_09g00506.
(4) Isocitrate <=> Glyoxylate. Isocitrate <=> Succinate + Glyoxylate (R00479, EC 4.1.3.1). Catalysed by isocitrate/methylisocitrate lyase: A9F13_06g02156.
(5) Acetyl-CoA + Glyoxylate <=> (S)-Malate. (S)-Malate + CoA <=> Acetyl-CoA + H2O + Glyoxylate (R00472, EC 2.3.3.9). Catalysed by malate synthase: A9F13_06g00759, A9F13_07g00110.
(6) (S)-Malate <=> Oxaloacetate. (S)-Malate + NAD+ <=> Oxaloacetate + NADH + H+ (R00342, EC 1.1.1.37). Catalysed by malate dehydrogenase: A9F13_03g01100, A9F13_04g01562, A9F13_04g01815.

[Threonine biosynthesis, aspartate => homoserine => threonine (module M00018, complete in this genome)]
(1) L-Aspartate <=> 4-Phospho-L-aspartate. ATP + L-Aspartate <=> ADP + 4-Phospho-L-aspartate (R00480, EC 2.7.2.4). Catalysed by aspartate kinase: A9F13_25g00759.
(2) 4-Phospho-L-aspartate <=> L-Aspartate 4-semialdehyde. L-Aspartate 4-semialdehyde + Orthophosphate + NADP+ <=> 4-Phospho-L-aspartate + NADPH + H+ (R02291, EC 1.2.1.11). Catalysed by aspartate-semialdehyde dehydrogenase: A9F13_20g00649.
(3) L-Aspartate 4-semialdehyde <=> L-Homoserine. L-Homoserine + NAD+ <=> L-Aspartate 4-semialdehyde + NADH + H+ (R01773, EC 1.1.1.3). Catalysed by homoserine dehydrogenase: A9F13_13g00418. Alternatively: L-Homoserine + NADP+ <=> L-Aspartate 4-semialdehyde + NADPH + H+ (R01775, EC 1.1.1.3). Catalysed by homoserine dehydrogenase: A9F13_13g00418.
(4) L-Homoserine <=> O-Phospho-L-homoserine. ATP + L-Homoserine <=> ADP + O-Phospho-L-homoserine (R01771, EC 2.7.1.39). Catalysed by homoserine kinase: A9F13_03g02981.
(5) O-Phospho-L-homoserine <=> L-Threonine. O-Phospho-L-homoserine + H2O <=> L-Threonine + Orthophosphate (R01466, EC 4.2.3.1). Catalysed by threonine synthase: A9F13_01g09009.

[Leucine biosynthesis, 2-oxoisovalerate => 2-oxoisocaproate (module M00432, complete in this genome)]
(1) 3-Methyl-2-oxobutanoic acid + Acetyl-CoA <=> alpha-Isopropylmalate. alpha-Isopropylmalate + CoA <=> Acetyl-CoA + 3-Methyl-2-oxobutanoic acid + H2O (R01213, EC 2.3.3.13). Catalysed by 2-isopropylmalate synthase: A9F13_01g07425, A9F13_15g01353.
(2) alpha-Isopropylmalate <=> (2R,3S)-3-Isopropylmalate. alpha-Isopropylmalate <=> 2-Isopropylmaleate + H2O (R03968, EC 4.2.1.33). Catalysed by 3-isopropylmalate dehydratase: A9F13_14g00583. Then: (2R,3S)-3-Isopropylmalate <=> 2-Isopropylmaleate + H2O (R04001, EC 4.2.1.33). Catalysed by 3-isopropylmalate dehydratase: A9F13_14g00583.
(3) (2R,3S)-3-Isopropylmalate => 4-Methyl-2-oxopentanoate. (2R,3S)-3-Isopropylmalate + NAD+ <=> (2S)-2-Isopropyl-3-oxosuccinate + NADH + H+ (R04426, EC 1.1.1.85). Catalysed by 3-isopropylmalate dehydrogenase: A9F13_14g01276. Then: 4-Methyl-2-oxopentanoate + CO2 <=> (2S)-2-Isopropyl-3-oxosuccinate (R01652). Non-enzymatic.

[Phenylalanine biosynthesis, chorismate => phenylpyruvate => phenylalanine (module M00024, complete in this genome)]
(1) Chorismate <=> Prephenate (R01715, EC 5.4.99.5). Catalysed by chorismate mutase: A9F13_18g00165.
(2) Prephenate <=> Phenylpyruvate. Prephenate <=> Phenylpyruvate + H2O + CO2 (R01373, EC 4.2.1.51). Catalysed by prephenate dehydratase: A9F13_04g03113.
(3) Phenylpyruvate <=> L-Phenylalanine. L-Phenylalanine + 2-Oxoglutarate <=> Phenylpyruvate + L-Glutamate (R00694, EC 2.6.1.1, 2.6.1.5, 2.6.1.57, 2.6.1.9). Catalysed by histidinol-phosphate aminotransferase: A9F13_08g00616; aromatic amino acid aminotransferase I / 2-aminoadipate transaminase: A9F13_10g00462; aromatic amino acid aminotransferase II: A9F13_25g00781; aspartate aminotransferase, cytoplasmic: A9F13_04g01782, A9F13_06g03025; aspartate aminotransferase, mitochondrial: A9F13_08g02277.

[C10-C20 isoprenoid biosynthesis, non-plant eukaryotes (module M00367, complete in this genome)]
(1) Dimethylallyl diphosphate + Isopentenyl diphosphate <=> Geranyl diphosphate. Dimethylallyl diphosphate + Isopentenyl diphosphate <=> Diphosphate + Geranyl diphosphate (R01658, EC 2.5.1.1). Catalysed by farnesyl diphosphate synthase: A9F13_07g02574; geranylgeranyl diphosphate synthase, type III: A9F13_05g00132.
(2) Geranyl diphosphate + Isopentenyl diphosphate <=> trans,trans-Farnesyl diphosphate. Geranyl diphosphate + Isopentenyl diphosphate <=> Diphosphate + trans,trans-Farnesyl diphosphate (R02003, EC 2.5.1.10). Catalysed by farnesyl diphosphate synthase: A9F13_07g02574; geranylgeranyl diphosphate synthase, type III: A9F13_05g00132.
(3) trans,trans-Farnesyl diphosphate + Isopentenyl diphosphate <=> Geranylgeranyl diphosphate. trans,trans-Farnesyl diphosphate + Isopentenyl diphosphate <=> Diphosphate + Geranylgeranyl diphosphate (R02061, EC 2.5.1.29). Catalysed by geranylgeranyl diphosphate synthase, type III: A9F13_05g00132.

[Photorespiration (module M00532, partly present)]
(1) D-Ribulose 1,5-bisphosphate <=> 2-Phosphoglycolate + 3-Phospho-D-glycerate. Reaction R03140. No gene is listed for this step.
(2) 2-Phosphoglycolate <=> Glycolate. Reaction R01334. No gene is listed for this step.
(3) Glycolate + Oxygen <=> Glyoxylate + Hydrogen peroxide. Reaction R00475. No gene is listed for this step.
(4) Hydrogen peroxide <=> Oxygen. 2 Hydrogen peroxide <=> Oxygen + 2 H2O (R00009, EC 1.11.1.6). Catalysed by catalase: A9F13_01g00374, A9F13_05g01881.
(5) From the product of step 3: Glyoxylate + L-Glutamate <=> 2-Oxoglutarate + Glycine. Glycine + 2-Oxoglutarate <=> Glyoxylate + L-Glutamate (R00372, EC 2.6.1.44). Catalysed by alanine-glyoxylate transaminase / serine-glyoxylate transaminase / serine-pyruvate transaminase: A9F13_16g00638.
- Alternative to step 5: Glyoxylate => Glycine. L-Alanine + Glyoxylate <=> Pyruvate + Glycine (R00369, EC 2.6.1.44). Catalysed by alanine-glyoxylate transaminase / serine-glyoxylate transaminase / serine-pyruvate transaminase: A9F13_16g00638.
(6) Glycine <=> L-Serine. 5,10-Methylenetetrahydrofolate + Glycine + H2O <=> Tetrahydrofolate + L-Serine (R00945, EC 2.1.2.1). Catalysed by glycine hydroxymethyltransferase: A9F13_02g01903, A9F13_18g00891.
(7) L-Serine + Glyoxylate <=> Hydroxypyruvate + Glycine (R00588, EC 2.6.1.45). Catalysed by alanine-glyoxylate transaminase / serine-glyoxylate transaminase / serine-pyruvate transaminase: A9F13_16g00638.
(8) Hydroxypyruvate <=> D-Glycerate. D-Glycerate + NAD+ <=> Hydroxypyruvate + NADH + H+ (R01388, EC 1.1.1.26). Catalysed by glyoxylate reductase: A9F13_07g03454.
(9) D-Glycerate <=> 3-Phospho-D-glycerate. ATP + D-Glycerate <=> ADP + 3-Phospho-D-glycerate (R01514, EC 2.7.1.31). Catalysed by D-glycerate 3-kinase: A9F13_04g03773.
(10) From the product of step 7: Glycine <=> Ammonia. Glycine + Tetrahydrofolate + NAD+ <=> 5,10-Methylenetetrahydrofolate + Ammonia + CO2 + NADH + H+ (R01221, EC 1.4.1.27). Catalysed by glycine cleavage system P protein (glycine dehydrogenase): A9F13_29g00352; dihydrolipoyl dehydrogenase: A9F13_13g01309; glycine cleavage system T protein (aminomethyltransferase): A9F13_01g03454; glycine cleavage system H protein: A9F13_01g09581.

[Riboflavin biosynthesis, plants and bacteria, GTP => riboflavin/FMN/FAD (module M00125, partly present)]
(1) GTP <=> 2,5-Diamino-6-(5-phospho-D-ribosylamino)pyrimidin-4(3H)-one. GTP + 4 H2O <=> Formate + 2,5-Diamino-6-(5-phospho-D-ribosylamino)pyrimidin-4(3H)-one + 2 Orthophosphate (R00425, EC 3.5.4.25). Catalysed by GTP cyclohydrolase II: A9F13_02g04235.
(2) 2,5-Diamino-6-(5-phospho-D-ribosylamino)pyrimidin-4(3H)-one <=> 5-Amino-6-(5'-phosphoribosylamino)uracil. Reaction R03459. No gene is listed for this step.
(3) 5-Amino-6-(5'-phosphoribosylamino)uracil <=> 5-Amino-6-(5'-phospho-D-ribitylamino)uracil. Reaction R03458. No gene is listed for this step.
(4) 5-Amino-6-(5'-phospho-D-ribitylamino)uracil <=> 5-Amino-6-(1-D-ribitylamino)uracil. Reaction R07280. No gene is listed for this step.
(5) New starting compound: D-Ribulose 5-phosphate <=> L-3,4-Dihydroxybutan-2-one 4-phosphate. D-Ribulose 5-phosphate <=> L-3,4-Dihydroxybutan-2-one 4-phosphate + Formate (R07281, EC 4.1.99.12). Catalysed by 3,4-dihydroxy 2-butanone 4-phosphate synthase: A9F13_11g00671.
(6) 5-Amino-6-(1-D-ribitylamino)uracil + L-3,4-Dihydroxybutan-2-one 4-phosphate <=> 6,7-Dimethyl-8-(D-ribityl)lumazine. 5-Amino-6-(1-D-ribitylamino)uracil + L-3,4-Dihydroxybutan-2-one 4-phosphate <=> 6,7-Dimethyl-8-(D-ribityl)lumazine + 2 H2O + Orthophosphate (R04457, EC 2.5.1.78). Catalysed by 6,7-dimethyl-8-ribityllumazine synthase: A9F13_02g00825.
(7) 6,7-Dimethyl-8-(D-ribityl)lumazine <=> Riboflavin. 2 6,7-Dimethyl-8-(D-ribityl)lumazine <=> Riboflavin + 5-Amino-6-(1-D-ribitylamino)uracil (R00066, EC 2.5.1.9). Catalysed by riboflavin synthase: A9F13_03g03355.
(8) Riboflavin <=> FMN. ATP + Riboflavin <=> ADP + FMN (R00549, EC 2.7.1.26). Catalysed by riboflavin kinase: A9F13_02g01848.
(9) FMN <=> FAD. ATP + FMN <=> Diphosphate + FAD (R00161, EC 2.7.7.2). Catalysed by FAD synthetase: A9F13_06g00814.

[Siroheme biosynthesis, glutamyl-tRNA => siroheme (module M00846, partly present)]
(1) L-Glutamyl-tRNA(Glu) <=> (S)-4-Amino-5-oxopentanoate. Reaction R04109. No gene is listed for this step.
(2) (S)-4-Amino-5-oxopentanoate <=> 5-Aminolevulinate. Reaction R02272. No gene is listed for this step.
(3) 5-Aminolevulinate <=> Porphobilinogen. Reaction R00036 (A9F13_02g04158), as in step 2 of module M00868.
(4) Porphobilinogen <=> Hydroxymethylbilane. Reaction R00084 (A9F13_03g01177), as in step 3 of module M00868.
(5) Hydroxymethylbilane <=> Uroporphyrinogen III. Reaction R03165 (A9F13_15g00253), as in step 4 of module M00868.
(6) Uroporphyrinogen III <=> Precorrin 2. 2 S-Adenosyl-L-methionine + Uroporphyrinogen III <=> 2 S-Adenosyl-L-homocysteine + Precorrin 2 (R03194, EC 2.1.1.107). Catalysed by uroporphyrin-III C-methyltransferase: A9F13_16g00451.
(7) Precorrin 2 <=> Sirohydrochlorin. Precorrin 2 + NAD+ <=> Sirohydrochlorin + NADH + H+ (R03947, EC 1.3.1.76). Catalysed by precorrin-2 dehydrogenase / sirohydrochlorin ferrochelatase: A9F13_14g00396.
(8) Sirohydrochlorin <=> Siroheme. Siroheme + 2 H+ <=> Fe2+ + Sirohydrochlorin (R02864, EC 4.99.1.4). Catalysed by precorrin-2 dehydrogenase / sirohydrochlorin ferrochelatase: A9F13_14g00396.

[Pantothenate biosynthesis, valine/L-aspartate => pantothenate (module M00119, partly present)]
(1) L-Valine <=> 3-Methyl-2-oxobutanoic acid. Reaction R01214 (A9F13_08g02541), as in step 5 of module M00019.
(2) 3-Methyl-2-oxobutanoic acid <=> 2-Dehydropantoate. 5,10-Methylenetetrahydrofolate + 3-Methyl-2-oxobutanoic acid + H2O <=> Tetrahydrofolate + 2-Dehydropantoate (R01226, EC 2.1.2.11). Catalysed by 3-methyl-2-oxobutanoate hydroxymethyltransferase: A9F13_33g00165.
(3) 2-Dehydropantoate <=> (R)-Pantoate. (R)-Pantoate + NADP+ <=> 2-Dehydropantoate + NADPH + H+ (R02472, EC 1.1.1.169). Catalysed by 2-dehydropantoate 2-reductase: A9F13_12g00143.
(4) New starting compound: L-Aspartate <=> beta-Alanine. L-Aspartate <=> beta-Alanine + CO2 (R00489, EC 4.1.1.15). Catalysed by glutamate decarboxylase: A9F13_05g00572, A9F13_06g01397.
